Path2Models BMID000000142804: Taurine and hypotaurine metabolism
Organism: Enterococcus sp. 7L76
1 reaction and 2 genes.
The model assigns no subsystems; reactions are grouped by the KEGG pathway of their KEGG reaction, so a group may be only a fragment of its pathway. Arrows are two-way because the pipeline did not curate directions.

reaction | equation | compartment | EC | gene rule | PMID
L-glutamate:NAD+ oxidoreductase (deaminating) | H2O + NAD(+) + L-glutamate ⇌ H(+) + NADH(2-) + NH4(+) + 2-oxoglutarate | intracellular | 1.4.1.2, 1.4.1.3, 1.4.1.4 | ENT_08720 or ENT_17370 | -

Genes: ENT_08720, ENT_17370